Clavulanic acid biosynthesis in Nocardia pseudobrasiliensis
Subsystem of 45979.5 (emmamglass/ProbioticsAndWomensHealth), a genome-scale metabolic model of Nocardia pseudobrasiliensis. It holds 4 reactions and 2 genes.
The model file names no subsystems; reactions are grouped by the subsystem or pathway that their identifiers have in BiGG, VMH, KEGG or MetaCyc, so a group may be only a fragment of its pathway.
Gene identifiers with a prefix, such as svi:Svir_33410, appear to be sequence matches in KEGG and can belong to other species.

1. Deoxyamidinoproclavaminate,2-Oxoglutarate:Oxygen Oxidoreductase (3-Hydroxylating), EC 1.14.11.21
   Deoxyamidinoproclavaminate + O2 + 2-Oxoglutarate -> Amidinoproclavaminate + CO2 + Succinate  (cytosol)
   Genes: svi:Svir_33410

2. Proclavaminate,2-Oxoglutarate:Oxygen Oxidoreductase (Cyclyzing), EC 1.14.11.21
   Proclavaminate + O2 + 2-Oxoglutarate -> Dihydroclavaminate + H2O + CO2 + Succinate  (cytosol)
   Genes: svi:Svir_33410

3. Dihydroclavaminate,2-Oxoglutarate:Oxygen Oxidoreductase (Desaturating), EC 1.14.11.21
   Dihydroclavaminate + O2 + 2-Oxoglutarate -> Clavaminate + H2O + CO2 + Succinate  (cytosol)
   Genes: svi:Svir_33410

4. clavulanate:NADP+ oxidoreductase
   Clavulanate-9-aldehyde + NADPH + H+ <-> Clavulanate + NADP  (cytosol)
   Genes: sclf:BB341_07840